Xenobiotic tolerance in an organism or community that the file does not name
Subsystem of SRR9275565.asm1 (Gibbons-Lab/2021_microbiome_course_data), a genome-scale metabolic model of an organism or community that the file does not name. It holds 11 reactions and 3 genes.
The model file names no subsystems; reactions are grouped by the subsystem or pathway that their identifiers have in BiGG, VMH, KEGG or MetaCyc, so a group may be only a fragment of its pathway.

reaction | equation | compartment | EC | gene rule | PMID
TNT nitroreductase 4 Hydroxylamino 2 6 dinitrotoluene | H+ + 2 Nicotinamide adenine dinucleotide phosphate - reduced + 2 4 6 Trinitrotoluene => 4 Hydroxylamino 2 6 dinitrotoluene + H2O + 2 Nicotinamide adenine dinucleotide phosphate | cytosol | - | k141_894_77 | -
2 4 6 dinitrotoluene meisenheimer dihydrideTNT derived hydroxylamines condensation | 4 Hydroxylamino 2 6 dinitrotoluene + 2 4 6 trinitrotoluene Meisenheimer dihydride complex => N N bis 3 5 dinitrotolyl amine + H2O + Nitrite | cytosol | - | none (spontaneous) | -
N N bis 3 5 dinitrotolyl  amine extrusion pump | N N bis 3 5 dinitrotolyl amine [cytosol] + H+ [periplasm] => N N bis 3 5 dinitrotolyl amine [extracellular space] + H+ [cytosol] | several | - | k141_668_112 and k141_676_119 | -
TNT nitroreductase 4 Hydroxylamino 2 6 dinitrotoluene | H+ + 2 Nicotinamide adenine dinucleotide - reduced + 2 4 6 Trinitrotoluene => 4 Hydroxylamino 2 6 dinitrotoluene + H2O + 2 Nicotinamide adenine dinucleotide | cytosol | - | k141_894_77 | -
TNT nitroreductase 2 Hydroxylamino 4 6 dinitrotoluene | H+ + 2 Nicotinamide adenine dinucleotide phosphate - reduced + 2 4 6 Trinitrotoluene => 2 Hydroxylamino 4 6 dinitrotoluene + H2O + 2 Nicotinamide adenine dinucleotide phosphate | cytosol | - | k141_894_77 | -
2 4 6 dinitrotoluene meisenheimer dihydrideTNT derived hydroxylamines condensation | 2 Hydroxylamino 4 6 dinitrotoluene + 2 4 6 trinitrotoluene Meisenheimer dihydride complex => N 2 methyl 3 5 dinitrophenyl 4 methyl 3 5 dinitroaniline + H2O + Nitrite | cytosol | - | none (spontaneous) | -
N  2 methyl 3 5 dinitrophenyl  4 methyl 3 5 dinitroaniline extrusion pump | N 2 methyl 3 5 dinitrophenyl 4 methyl 3 5 dinitroaniline [cytosol] + H+ [periplasm] => N 2 methyl 3 5 dinitrophenyl 4 methyl 3 5 dinitroaniline [extracellular space] + H+ [cytosol] | several | - | k141_668_112 and k141_676_119 | -
TNT nitroreductase 2 Hydroxylamino 4 6 dinitrotoluene | H+ + 2 Nicotinamide adenine dinucleotide - reduced + 2 4 6 Trinitrotoluene => 2 Hydroxylamino 4 6 dinitrotoluene + H2O + 2 Nicotinamide adenine dinucleotide | cytosol | - | k141_894_77 | -
TNT nitroreductase Meisenheimer monohydride complex forming | H+ + Nicotinamide adenine dinucleotide phosphate - reduced + 2 2 4 6 Trinitrotoluene => Nicotinamide adenine dinucleotide phosphate + 2 2 4 6 Trinitrotoluene Meisenheimer monohydride complex | cytosol | - | - | -
TNT nitroreductase Meisenheimer dihydride complex forming | H+ + Nicotinamide adenine dinucleotide phosphate - reduced + 2 2 4 6 Trinitrotoluene Meisenheimer monohydride complex => Nicotinamide adenine dinucleotide phosphate + 2 2 4 6 trinitrotoluene Meisenheimer dihydride complex | cytosol | - | - | -
2 4 6 trinitrotoluene extrusion pump | H+ [periplasm] + 2 4 6 Trinitrotoluene [cytosol] => H+ [cytosol] + 2 4 6 Trinitrotoluene [extracellular space] | several | - | k141_668_112 and k141_676_119 | -